Gemmata_massiliana (AuReMe/HoloInteract): type I lipoteichoic acid biosynthesis (S. aureus)
Organism: Gemmata massiliana
4 reactions and 4 genes.

reaction | equation | compartment | EC | gene rule | PMID
DIACYLGLYKIN-RXN: diacylglycerol kinase | ATP + a 1,2-diacyl-sn-glycerol => H+ + a phosphatidate + ADP | cytosol | - | SOIL9_RS11485 | -
CDPDIGLYSYN-RXN: phosphatidate cytidylyltransferase | CTP + a phosphatidate + H+ => a CDP-diacylglycerol + diphosphate | cytosol | - | SOIL9_RS14500 | -
PHOSPHAGLYPSYN-RXN: CDP-diacylglycerol--glycerol-3-phosphate 3-phosphatidyltransferase | a CDP-diacylglycerol + sn-glycerol 3-phosphate => CMP + a phosphatidylglycerophosphate + H+ | cytosol | - | SOIL9_RS02980 | -
GLUC1PURIDYLTRANS-RXN: UTP--glucose-1-phosphate uridylyltransferase | UTP + α-D-glucopyranose 1-phosphate + H+ <=> UDP-α-D-glucose + diphosphate | cytosol | - | SOIL9_RS22755 | -

Genes: SOIL9_RS14500, SOIL9_RS11485, SOIL9_RS22755, SOIL9_RS02980